Gut microbiome atlas model msp_0026, a genome-scale metabolic model of Paraprevotella clara (metagenomic species pangenome msp_0026): subsystems with one or two reactions
The model file names no subsystems; reactions are grouped by the subsystem or pathway that their identifiers have in BiGG, VMH, KEGG or MetaCyc, so a group may be only a fragment of its pathway.

(aminomethyl)phosphonate degradation
- H2O + PPi → 2 Phosphate + 2 H+ in the cytosol. Pyrophosphate phosphohydrolase (EC 3.6.1.1), no gene assigned.

pyruvate fermentation to acetate and lactate I
- NAD + CoA + Pyruvate → NADH + CO2 + Acetyl-CoA in the cytosol. pyruvate:NAD+ 2-oxidoreductase (CoA-acetylating) (EC 1.2.4.1, 1.8.1.4, 2.3.1.12, 1.2.1.51), no gene assigned.

Taurine and hypotaurine metabolism
- Phosphate + Acetyl-CoA + H+ ⇌ CoA + Acetylphosphate in the cytosol. Acetyl-CoA:orthophosphate acetyltransferase (EC 2.3.1.8), no gene assigned.
- ADP + Acetylphosphate → ATP + Acetate + H+ in the cytosol. ATP:acetate phosphotransferase (EC 2.7.2.1, 2.7.2.15), no gene assigned.

superoxide radicals degradation
- 2 O2- → O2 + H2O2 in the cytosol. Superoxide:superoxide oxidoreductase (EC 1.15.1.1), no gene assigned.

glucose and glucose-1-phosphate degradation
- H2O + Glucose-1-phosphate → Phosphate + D-Glucose + H+ in the cytosol. D-Glucose-1-phosphate phosphohydrolase (EC 3.1.3.10), no gene assigned.

superpathway of chorismate metabolism
- H2O + GTP → Formate + H+ + 7,8-Dihydroneopterin 3'-triphosphate in the cytosol. GTP 7,8-8,9-dihydrolase (EC 3.5.4.16), no gene assigned.

S-methyl-5-thio-alpha-D-ribose 1-phosphate degradation II
- MTTL + O-Acetyl-L-homoserine → Acetate + L-Methionine + H+ in the cytosol. O-Acetyl-L-homoserine acetate-lyase (adding methanethiol) (EC 2.5.1.49, 4.2.99.10), no gene assigned.

pentose phosphate pathway (oxidative branch) I
- NADP + D-glucose-6-phosphate ⇌ NADPH + H+ + 6-phospho-D-glucono-1-5-lactone in the cytosol. D-Glucose-6-phosphate:NADP+ 1-oxoreductase (EC 1.1.1.49), no gene assigned.

trehalose biosynthesis I
- UDP-glucose + D-glucose-6-phosphate ⇌ UDP + Trehalose 6-phosphate in the cytosol. UDPglucose:D-glucose-6-phosphate 1-alpha-D-glucosyltransferase (EC 2.4.1.15), no gene assigned.

sorbitol biosynthesis II
- D-Glucose + D-Fructose → Gluconolactone + Sorbitol in the cytosol. D-Glucose:D-fructose oxidoreductase (EC 1.1.99.28), no gene assigned.

beta-alanine biosynthesis II
- ATP + CoA + H+ + Propionate → PPi + AMP + Propionyl-CoA in the cytosol. Propanoate:CoA ligase (AMP-forming) (EC 6.2.1.17, 6.2.1.1), no gene assigned.

Carbon fixation in photosynthetic organisms
- D-fructose-6-phosphate + Glyceraldehyde3-phosphate ⇌ D-Xylulose5-phosphate + D-Erythrose4-phosphate in the cytosol. D-Fructose 6-phosphate:D-glyceraldehyde-3-phosphate glycolaldehyde (EC 2.2.1.1), no gene assigned.
- Sedoheptulose 1,7-bisphosphate ⇌ Glycerone-phosphate + D-Erythrose4-phosphate in the cytosol. Sedoheptulose 1,7-bisphosphate D-glyceraldehyde-3-phosphate-lyase (EC 4.1.2.13), no gene assigned.

Fatty acid elongation
- CoA + 3-Oxohexanoyl-CoA → Acetyl-CoA + Butyryl-CoA in the cytosol. Acetyl-CoA:acetyl-CoA C-acetyltransferase (EC 2.3.1.9, 2.3.1.16), no gene assigned.
- NADPH + H+ + 3-Oxoacyl-CoA → NADP + (R)-3-Hydroxyacyl-CoA in the cytosol. (3R)-3-Hydroxyacyl-CoA:NADP+ oxidoreductase (EC 1.1.1.36), no gene assigned.

Synthesis and degradation of ketone bodies
- HMG-CoA ⇌ Acetyl-CoA + Acetoacetate in the cytosol. (S)-3-Hydroxy-3-methylglutaryl-CoA acetoacetate-lyase (EC 4.1.3.4), no gene assigned.
- NAD + (R)-3-Hydroxybutanoate ⇌ NADH + H+ + Acetoacetate in the cytosol. (R)-3-Hydroxybutanoate:NAD+ oxidoreductase (EC 1.1.1.30), no gene assigned.

Biosynthesis of siderophore group nonribosomal peptides
- NAD + 2,3-Dihydroxy-2,3-dihydrobenzoate → NADH + H+ + 2,3-Dihydroxybenzoate in the cytosol. 2,3-dihydro-2,3-dihydroxybenzoate:NAD+ oxidoreductase (EC 1.3.1.28), no gene assigned.

superpathway of (Kdo)2-lipid A biosynthesis
- D-Arabinose5-phosphate ⇌ D-Ribulose5-phosphate in the cytosol. D-Arabinose-5-phosphate ketol-isomerase (EC 5.3.1.13), no gene assigned.

succinoglycan biosynthesis
- UDP-galactose + Undecaprenylphosphate ⇌ UMP + alpha-D-Galactosyl-diphosphoundecaprenol in the cytosol. UDP galactose:undecaprenyl-phosphate galactose phosphotransferase (EC 2.7.8.6), no gene assigned.

D-arabinose degradation II
- D-Arabinose ⇌ D-Ribulose in the cytosol. D-Arabinose ketol-isomerase (EC 5.3.1.3), no gene assigned.

4-hydroxyphenylacetate degradation
- 4-Hydroxy-2-ketopimelate ⇌ Pyruvate + 4-Oxobutanoate in the cytosol. 4-hydroxy-2-oxo-heptandioate succinate semialdehyde-lyase (EC 4.1.2.-), no gene assigned.

L-idonate degradation
- NADH + H+ + 5-Dehydrogluconate → NAD + GLCN in the cytosol. D-Gluconate:NAD+ 5-oxidoreductase (EC 1.1.1.69), no gene assigned.
- NADPH + H+ + 5-Dehydrogluconate → NADP + GLCN in the cytosol. D-Gluconate:NADP+ 5-oxidoreductase (EC 1.1.1.69), no gene assigned.

sedoheptulose bisphosphate bypass
- ATP + Sedoheptulose7-phosphate → ADP + Sedoheptulose 1,7-bisphosphate in the cytosol. ATP:Sedoheptulose 7-phosphate 1-phosphotransferase (EC 2.7.1.11), no gene assigned.

Retinol metabolism
- NADH + H+ + Retinal → NAD + Retinol in the cytosol. Retinol:NAD+ oxidoreductase (EC 1.1.1.105, 1.1.1.1), no gene assigned.
- NADPH + H+ + Retinal → NADP + Retinol in the cytosol. retinol: NADP+ oxidoreductase (EC 1.1.1.-, 1.1.1.300), no gene assigned.

L-lysine biosynthesis I
- Pyruvate + L-Aspartate4-semialdehyde → 2 H2O + H+ + Dihydrodipicolinate in the cytosol. L-Aspartate-4-semialdehyde hydro-lyase (adding pyruvate and (EC 4.2.1.52), no gene assigned.

phenylmercury acetate degradation
- NADP + Hg → NADPH + H+ + Hg2+ in the cytosol. Hg:NADP+ oxidoreductase (EC 1.16.1.1), no gene assigned.

Tropane, piperidine and pyridine alkaloid biosynthesis
- NADPH + H+ + Tropinone → NADP + Tropine in the cytosol. pseudotropine:NADP+ 3-oxidoreductase (EC 1.1.1.206, 1.1.1.236), no gene assigned.

methylglyoxal degradation VI
- NADH + H+ + D-Lactaldehyde → NAD + (R)-1,2-Propanediol in the cytosol. (R)-Propane-1,2-diol:NAD+ oxidoreductase (EC 1.1.1.77), no gene assigned.

superpathway of seleno-compound metabolism
- O-Acetyl-L-serine + Selenide ⇌ Acetate + H+ + Selenocysteine in the cytosol. O3-Acetyl-L-serine acetate-lyase (adding hydrogen sulfide) (EC 2.5.1.47), no gene assigned.

D-Arginine and D-ornithine metabolism
- H2O + NADP + 2,4-Diaminopentanoate ⇌ NADPH + NH3 + H+ + 2-Amino-4-oxopentanoate in the cytosol. D-threo-2,4-diaminopentanoate:NADP+ oxidoreductase(phosphorylating) (EC 1.2.1.12, 1.4.1.12), no gene assigned.

Steroid biosynthesis
- S-Adenosyl-L-methionine + Zymosterol → S-Adenosyl-homocysteine + H+ + Fecosterol in the cytosol. S-Adenosyl-L-methionine:zymosterol C-methyltransferase (EC 2.1.1.41), no gene assigned.
- S-Adenosyl-L-methionine + Cycloartenol → S-Adenosyl-homocysteine + H+ + 24-Methylenecycloartanol in the cytosol. rxn07312 (EC 2.1.1.41), no gene assigned.

enterobacterial common antigen biosynthesis
- 2-Oxoglutarate + dTDP-4-amino-4,6-dideoxy-D-galactose → L-Glutamate + dTDP-4-oxo-6-deoxy-D-glucose in the cytosol. dTDP-4-amino-4,6-dideoxy-D-galactose:2-oxoglutarate aminotransferase (EC 2.6.1.59, 2.6.1.33), no gene assigned.
- UDP-N-acetylglucosamine + Undecaprenylphosphate ⇌ UMP + Undecaprenyl diphospho N-acetyl-glucosamine in the cytosol. UDP-N-acetylglucosamine:undecaprenylphosphate N-acetylglucosamine -1-phosphate transferase (EC 2.7.8.33), no gene assigned.

lactose degradation II
- H2O + 3-Ketolactose → beta-D-Glucose + 3-Keto-beta-D-galactose in the cytosol. 3-Ketolactose galactohydrolase (EC 3.2.1.23), no gene assigned.

Phenylpropanoid biosynthesis
- H2O + beta-D-Glucosyl-2-coumarinate → D-Glucose + 2-Coumarinate in the cytosol. beta-D-Glucosyl-2-coumarinate glucohydrolase (EC 3.2.1.21), no gene assigned.
- S-Adenosyl-L-methionine + 5-Hydroxyferuloyl-CoA ⇌ S-Adenosyl-homocysteine + H+ + Sinapoyl-CoA in the cytosol. S-adenosyl-L-methionine:caffeoyl-CoA 3-O-methyltransferase (EC 2.1.1.104), no gene assigned.

Caprolactam degradation
- NADPH + H+ + 6-Oxohexanoate → NADP + 6-Hydroxyhexanoate in the cytosol. 6-Hydroxyhexanoate:NADP+ oxidoreductase (EC 1.1.1.2), no gene assigned.

Styrene degradation
- Acetate + Lactoyl-CoA ⇌ Acetyl-CoA + L-Lactate in the cytosol. rxn03798 (EC 2.8.3.1), no gene assigned.
- NH3 + PACT → 2 H2O + H+ + Benzyl cyanide in the cytosol. phenylacetonitrile aminohydrolase (EC 3.5.5.1), no gene assigned.

poly(ribitol phosphate) wall teichoic acid biosynthesis I (B. subtilis)
- UDP-N-acetyl-D-mannosamine + Undecaprenyl diphospho N-acetyl-glucosamine ⇌ UDP + N-Acetyl-beta-D-mannosaminyl-1,4-N-acetyl-D- glucosaminyldiphosphoundecaprenol in the cytosol. UDP-N-acetyl-D-mannosamine:N-acetyl-beta-D- (EC 2.4.1.187), no gene assigned.

Toluene degradation
- NADH + H+ + Benzoylsuccinyl-CoA → NAD + (Hydroxymethylphenyl)succinyl-CoA in the cytosol. (3S)-3-Hydroxyacyl-CoA:NAD+ oxidoreductase (EC 1.1.1.35), no gene assigned.

acetyl-CoA fermentation to butanoate II
- NADPH + H+ + Acetoacetyl-CoA → NADP + 3-Hydroxybutanoyl-CoA in the cytosol. (S)-3-Hydroxybutanoyl-CoA:NADP+ oxidoreductase (EC 1.1.1.157), no gene assigned.

Butirosin and neomycin biosynthesis
- NADH + FMN + H+ → NAD + FMNH2 in the cytosol. FMNH2:NAD+ oxidoreductase (EC 1.5.1.29), no gene assigned.
- NADPH + FMN + H+ → NADP + FMNH2 in the cytosol. FMNH2:NADP+ oxidoreductase (EC 1.5.1.29), no gene assigned.

Limonene and pinene degradation
- H2O + NAD + Perillaldehyde → NADH + 2 H+ + Perillic acid in the cytosol. Aldehyde:NAD+ oxidoreductase (EC 1.2.1.3), no gene assigned.

Isoflavonoid biosynthesis
- NADPH + H+ + 2'-Hydroformononetin ⇌ NADP + Vestitone in the cytosol. vestitone:NADP+ oxidoreductase (EC 1.3.1.45), no gene assigned.

Biosynthesis of ansamycins
- ribose-5-phosphate + Aminofructose 6-phosphate → Sedoheptulose7-phosphate + Iminoerythrose 4-phosphate in the cytosol. sedoheptulose-7-phosphate:D-glyceraldehyde-3-phosphate (EC 2.2.1.1), no gene assigned.

Biosynthesis of vancomycin group antibiotics
- H+ + Pyridoxamine phosphate + dTDP 1-ester with (6R)-5,6-dihydro-4-hydroxy-6-methyl-5-oxo-2H-pyran ⇌ Pyridoxal phosphate + dTDP-3-amino-2,3,6-trideoxy-D-threo-hexopyranos-4-ulose in the cytosol. rxn04480, no gene assigned.

Bisphenol degradation
- Acetate + Quinol → H2O + 4-Hydroxyphenylacetate in the cytosol. aryl-ester hydrolase (EC 3.1.1.2), no gene assigned.

Naphthalene degradation
- NADH + H+ + 1-Naphthaldehyde → NAD + 1-Naphthalenemethanol in the cytosol. alcohol:NAD+ oxidoreductase (EC 1.1.1.1), no gene assigned.
- NADH + H+ + 2-Naphthaldehyde → NAD + (2-Naphthyl)methanol in the cytosol. alcohol:NAD+ oxidoreductase (EC 1.1.1.1), no gene assigned.

Metabolism of xenobiotics by cytochrome P450
- NADP + 1,2-Dihydronaphthalene-1,2-diol → NADPH + H+ + 1,2-Naphthalenediol in the cytosol. 1,2-Dihydronaphthalene-1,2-diol dehydrogenase (EC 1.3.1.20), no gene assigned.
- NADH + H+ + Chloral hydrate → H2O + NAD + Trichloroethanol in the cytosol. Trichloroethanol:NAD+ oxidoreductase (EC 1.1.1.1), no gene assigned.

colanic acid building blocks biosynthesis
- GDP-4-dehydro-D-rhamnose ⇌ GDP-4-keto-6-L-deoxygalactose in the cytosol. rxn04865 (EC 1.1.1.271), no gene assigned.

glycine betaine biosynthesis IV (from glycine)
- S-Adenosyl-L-methionine + Sarcosine → S-Adenosyl-homocysteine + H+ + Dimethylglycine in the cytosol. S-adenosyl-L-methionine:sarcosine N-methyltransferase (EC 2.1.1.156, 2.1.1.157), no gene assigned.

long-chain fatty acid activation
- ATP + CoA + H+ + Myristic acid → PPi + AMP + Myristoyl-CoA in the cytosol. fatty-acid--CoA ligase (tetradecanoate) (EC 6.2.1.3), no gene assigned.

hydrogen oxidation II (aerobic, NAD)
- NAD + H2 → NADH + H+ in the cytosol. Hydrogen:NAD+ oxidoreductase (EC 1.12.1.2), no gene assigned.

N-Glycan biosynthesis
- GDP-mannose + Dolichyl phosphate ⇌ GDP + Dolichyl phosphate D-mannose in the cytosol. GDPmannose:dolichyl-phosphate O-beta-D-mannosyltransferase (EC 2.4.1.83), no gene assigned.

S-adenosyl-L-methionine cycle I
- S-Ribosylhomocysteine → Homocysteine + 4-5-dihydroxy-2-3-pentanedione in the cytosol. S-(5-deoxy-D-ribos-5-yl)-L-homocysteine homocysteine-lyase (EC 4.4.1.21), no gene assigned.

Salmonella enterica serotype O:4 O antigen biosynthesis (group B1)
- CDP-abequose + D-Mannosyl-L-rhamnosyl-D-galactose-1-diphospholipid ⇌ CDP + D-Abequosyl-D-mannosyl-rhamnosyl-D-galactose-1-diphospholipid in the cytosol. CDPabequose:D-mannosyl-L-rhamnosyl-D-galactose-1-diphospholipid (EC 2.4.1.60), no gene assigned.

Penicillin and cephalosporin biosynthesis
- H2O + Penam → H+ + Penicilloic acid in the cytosol. Penicillin hydrolase (EC 3.5.2.6), no gene assigned.

hydrogen oxidation III (anaerobic, NADP)
- NADP + H2 → NADPH + H+ in the cytosol. hydrogen:NADP+ oxidoreductase (EC 1.12.1.2), no gene assigned.

UREA CYCLE
- 2 ATP + NH3 + H2CO3 → 2 ADP + Phosphate + H+ + Carbamoylphosphate in the cytosol. rxn07456 (EC 6.3.5.5), no gene assigned.

vancomycin resistance I
- H2O + Ala-Ala ⇌ 2 D-Alanine in the cytosol. D-Ala-D-Ala dipeptidase (EC 3.4.13.22, 3.4.17.14), no gene assigned.

Biosynthesis of unsaturated fatty acids
- NADPH + H+ + 3-Oxostearoyl-CoA → NADP + 3-Hydroxystearoyl-CoA in the cytosol. rxn07573 (EC 1.1.1.-), no gene assigned.

superpathway of cytosolic glycolysis (plants), pyruvate dehydrogenase and TCA cycle
- NAD + CoA + 2-Oxoglutarate → NADH + CO2 + Succinyl-CoA in the cytosol. 2-Oxogluterate dehydrogenase (EC 1.2.4.2, 1.8.1.4, 2.3.1.61), no gene assigned.

superpathway of fatty acid biosynthesis II (plant)
- NADH + H+ + (2E)-Hexadecenoyl-[acp] → NAD + Palmitoyl-ACP in the cytosol. enoyl-[acyl-carrier-protein] reductase (NADH) (n-C16:0) (EC 1.3.1.9), no gene assigned.
- H2O + Palmitoyl-ACP → H+ + Palmitate + ACP in the cytosol. fatty-acyl-ACP hydrolase (EC 3.1.2.14), no gene assigned.

palmitate biosynthesis I (animals and fungi)
- NADPH + H+ + (2E)-Hexadecenoyl-[acp] → NADP + Palmitoyl-ACP in the cytosol. enoyl-[acyl-carrier-protein] reductase (NADPH) (n-C16:0) (EC 1.3.1.10), no gene assigned.

superpathway of branched chain amino acid biosynthesis
- NADPH + H+ + 2-Aceto-2-hydroxybutanoate → NADP + 2,3-Dihydroxy-3-methylvalerate in the cytosol. ketol-acid reductoisomerase (2-Acetolactate) (EC 1.1.1.86), no gene assigned.

spermine and spermidine degradation I
- Acetyl-CoA + Spermidine → CoA + H+ + N1-Acetylspermidine in the cytosol. Spermidine acetyltransferase (EC 2.3.1.57), no gene assigned.

superpathway of phospholipid biosynthesis I (bacteria)
- Glycerol-3-phosphate + strcoa → CoA + 1-octadecanoyl-sn-glycerol 3-phosphate in the cytosol. stearoyl-glycerol-3-phosphate O-acyltransferase (EC 2.3.1.15), no gene assigned.

fructoselysine and psicoselysine degradation
- ATP + fructoselysine → ADP + Fructoselysine 6-phosphate in the cytosol. rxn11510 (EC 2.7.1.-), no gene assigned.

Flavone and flavonol biosynthesis
- H2O + Luteolin 7-O-[beta-D-glucuronosyl-(1->2)-beta-D-glucuronide]-4'-O-beta-D- glucuronide → Glucuronate + Luteolin 7-O-beta-D-diglucuronide in the cytosol. beta-D-glucuronoside glucuronosohydrolase (EC 3.2.1.31), no gene assigned.

Geraniol degradation
- ATP + H2CO3 + Geranoyl-CoA ⇌ ADP + Phosphate + H+ + Isohexenyl-glutaconyl-CoA in the cytosol. geranoyl-CoA:carbon-dioxide ligase (ADP-forming) (EC 6.4.1.5), no gene assigned.

1,5-anhydrofructose degradation
- NADPH + H+ + 1,5-Anhydro-D-fructose → NADP + 1,5-Anhydro-D-mannitol in the cytosol. 1,5-anhydro-D-mannitol:NADP+ oxidoreductase (EC 1.1.1.292), no gene assigned.

sulfide oxidation III (persulfide dioxygenase)
- H2O + O2 + S-Sulfanylglutathione → GSH + Sulfite in the cytosol. S-sulfanylglutathione:oxygen oxidoreductase (EC 1.13.11.18), no gene assigned.

ketogluconate metabolism
- NADP + L-Sorbosonate ⇌ NADPH + H+ + 2,5-diketo-D-gluconate in the cytosol. 2-dehydro-L-idonate:NADP+ 5-oxidoreductase (EC 1.1.1.274), no gene assigned.

ATP biosynthesis
- ADP [cytosol] + Phosphate [cytosol] + 4 H+ [extracellularC] → H2O [cytosol] + ATP [cytosol] + 3 H+ [cytosol]. ATP synthase (four protons for one ATP) (periplasm) (EC 3.6.3.14, 7.1.2.2), no gene assigned.

L-leucine degradation I
- ADP + Phosphate + Isovaleryl-CoA → ATP + CoA + Isovaleric acid in the cytosol. 4-Methyl-2-oxopentanoate:NAD+ oxidoreductase (EC 1.2.1.25), no gene assigned.